Secondary transporters in an organism or community that the file does not name
Subsystem of SRR9220645.asm1 (Gibbons-Lab/2021_microbiome_course_data), a genome-scale metabolic model of an organism or community that the file does not name. It holds 7 reactions and 6 genes.
The model file names no subsystems; reactions are grouped by the subsystem or pathway that their identifiers have in BiGG, VMH, KEGG or MetaCyc, so a group may be only a fragment of its pathway.

1. ABG4t2
   4-aminobenzoate-glutamate [extracellular space] + H+ [extracellular space] -> 4-aminobenzoate-glutamate [cytosol] + H+ [cytosol]
   Genes: k141_127_85 or k141_29_28

2. CELBt2
   Cellobiose [extracellular space] + H+ [extracellular space] -> Cellobiose [cytosol] + H+ [cytosol]
   Genes: k141_30_9

3. GALt2_3
   Beta D-Galactose [extracellular space] + H+ [extracellular space] -> Beta D-Galactose [cytosol] + H+ [cytosol]
   Genes: k141_30_9

4. GLCAt2
   Alpha D-glucose [extracellular space] + H+ [extracellular space] -> Alpha D-glucose [cytosol] + H+ [cytosol]
   Genes: k141_30_9

5. D sorbitol transport in via proton symport (SBTt2)
   H+ [extracellular space] + D-Sorbitol [extracellular space] -> H+ [cytosol] + D-Sorbitol [cytosol]
   Genes: k141_219_18 or k141_30_9
   MetaNetX MNXR104291

6. XANt3
   Uracil [extracellular space] + Xanthine [extracellular space] -> Uracil [cytosol] + Xanthine [cytosol]
   Genes: k141_155_11

7. Major Facilitator(MFS) TCDB:2.A.18.6.3 (r1143)
   L-Aspartate [extracellular space] + Sodium [extracellular space] -> L-Aspartate [cytosol] + Sodium [cytosol]
   Genes: k141_15_5
   MetaNetX MNXR96086

Genes: k141_127_85, k141_29_28, k141_30_9, k141_219_18, k141_155_11, k141_15_5